Folate biosynthesis in Firmicutes bacterium CAG:124
Subsystem of 1263002.0 (lanl/friendlyNets), a genome-scale metabolic model of Firmicutes bacterium CAG:124. It holds 4 reactions and 3 genes.
The model file names no subsystems; reactions are grouped by the subsystem or pathway that their identifiers have in BiGG, VMH, KEGG or MetaCyc, so a group may be only a fragment of its pathway.

reaction | equation | compartment | EC | gene rule | PMID
rxn03421_c0: 2,5-Diaminopyrimidine nucleoside triphosphate mutase | 2,5-Diaminopyrimidine nucleoside triphosphate ⇌ 2,5-Diamino-6-(5'-triphosphoryl-3',4'-trihydroxy-2'-oxopentyl)- amino-4-oxopyrimidine | cytosol | 3.5.4.16 | CCY43881.1 | -
rxn03174_c0: 2-Amino-4-hydroxy-6-(erythro-1,2,3-trihydroxypropyl) dihydropteridine triphosphate hydrolase | 2,5-Diamino-6-(5'-triphosphoryl-3',4'-trihydroxy-2'-oxopentyl)- amino-4-oxopyrimidine → 7,8-Dihydroneopterin 3'-triphosphate + H2O | cytosol | 3.5.4.16 | CCY40802.1 | -
rxn01603_c0: 7,8-dihydropteroate:L-glutamate ligase (ADP-forming) | Dihydropteroate + ATP + L-Glutamate → Dihydrofolate + ADP + Phosphate + H+ | cytosol | 6.3.2.12, 6.3.2.17 | CCY40041.1 and CCY40041.1 | -
rxn00689_c0: Tetrahydrofolate:L-glutamate gamma-ligase (ADP-forming) | ATP + L-Glutamate + Tetrahydrofolate → THF-L-glutamate + ADP + Phosphate + H+ | cytosol | 6.3.2.17 | CCY40041.1 | -

Genes: CCY40802.1, CCY43881.1, CCY40041.1